Terpenoid backbone biosynthesis in Staphylococcus simulans ACS-120-V-Sch1
Subsystem of AGORA 1.03 Staphylococcus simulans ACS-120-V-Sch1, a genome-scale metabolic model of Staphylococcus simulans ACS-120-V-Sch1. It holds 5 reactions and 3 genes.

1. 4-(cytidine 5-diphospho)-2-C-methyl-D-erythritol kinase (CDPMEK), EC 2.7.1.148
   4-(cytidine 5-diphospho)-2-C-methyl-D-erythritol + ATP => 2-phospho-4-(cytidine 5-diphospho)-2-C-methyl-D-erythritol + ADP + H+  (cytosol)
   Genes: g.28050.CDS.2159

2. geranylgeranyltranstransferase (GGTT), EC 2.5.1.81
   2-trans,6-trans,10-trans-geranylgeranyl diphosphate(3-) + Isopentenyl diphosphate => all-trans-Pentaprenyl diphosphate + Diphosphate  (cytosol)
   Genes: g.28050.CDS.1473 or g.28050.CDS.1682

3. trans-pentaprenyltranstransferase (PPTT), EC 2.5.1.-
   Isopentenyl diphosphate + all-trans-Pentaprenyl diphosphate => all-trans-Hexaprenyl diphosphate + Diphosphate  (cytosol)
   Genes: g.28050.CDS.1473 or g.28050.CDS.1682

4. trans-hexaprenyltranstransferase (HEXTT), EC 2.5.1.-
   all-trans-Hexaprenyl diphosphate + Isopentenyl diphosphate => all-trans-Heptaprenyl diphosphate + Diphosphate  (cytosol)
   Genes: g.28050.CDS.1473 and g.28050.CDS.1682

5. all-trans-Heptaprenyltransferase (HETT)
   all-trans-Heptaprenyl diphosphate + Isopentenyl diphosphate => all-trans-Octaprenyl diphosphate + Diphosphate  (cytosol)
   Genes: unknown gene

Genes: g.28050.CDS.2159, g.28050.CDS.1473, g.28050.CDS.1682